Vitamin B12 metabolism in Staphylococcus epidermidis A487
Subsystem of AGORA2 Staphylococcus epidermidis A487, a genome-scale metabolic model of Staphylococcus epidermidis A487, version 2.01. It holds 9 reactions and 5 genes.

- ATP + Cobinamide + H+ ⇌ Adenosyl cobinamide + triphosphate(5-) in the cytosol. Cobinamide adenyltransferase (EC 2.5.1.17), no gene assigned.
- Adenosyl cobinamide + ATP → Adenosyl cobinamide phosphate + ADP + H+ in the cytosol. Adenosyl cobinamide kinase (EC 2.7.1.156), no gene assigned.
- Adenosyl cobinamide phosphate + GTP + H+ → Adenosine-GDP-cobinamide + Diphosphate in the cytosol. Adenosyl cobinamide phosphate guanyltransferase (EC 2.7.1.156), no gene assigned.
- Adenosine-GDP-cobinamide + N1-(alpha-D-ribosyl)-5,6-dimethylbenzimidazole → Adenosylcobalamin + GMP + H+ in the cytosol. Adenosylcobalamin 5-phosphate synthase (EC 3.1.3.73), no gene assigned.
- 2 S-Adenosyl-L-methionine + Coproporphyrinogen III → 2 CO2 + 2 5-Deoxyadenosine + 2 L-methionine + Protoporphyrinogen IX in the cytosol. Oxygen Independent coproporphyrinogen-III oxidase (EC 1.3.99.22), no gene assigned.
- N1-(5-Phospho-alpha-D-ribosyl)-5,6-dimethylbenzimidazole + H2O → phosphate + N1-(alpha-D-ribosyl)-5,6-dimethylbenzimidazole in the cytosol. alpha-ribazole 5-phosphate phosphatase (EC 3.1.3.-), no gene assigned.
- S-Adenosyl-L-methionine + Uroporphyrinogen III ⇌ S-Adenosyl-L-homocysteine + H+ + Precorrin 1 in the cytosol. S adenosyl L methionine uroporphyrinogen III C methyltransferase, encoded by SEA486_RS10525 or SEA486_RS09375.
- S-Adenosyl-L-methionine + Precorrin 1 ⇌ S-Adenosyl-L-homocysteine + dihydrosirohydrochlorin in the cytosol. S adenosyl L methionine precorrin 1 C methyltransferase, encoded by SEA486_RS09375 or SEA486_RS10525.
- dihydrosirohydrochlorin + NAD+ → H+ + NADH + sirohydrochlorin in the cytosol. sirohydrochlorin dehydrogenase (NAD) (EC 1.3.1.76, 2.1.1.107), encoded by 904143.3.1792_2.peg or 904143.3.2018_1.peg or 904143.3.2019_2.peg.